AGORA2 Salmonella enterica subsp enterica serovar Enteritidis str CDC 2010K 1559: Glutamate metabolism
Organism: Salmonella enterica subsp enterica serovar Enteritidis str CDC 2010K 1559
9 reactions and 13 genes.

1. glutamate racemase, EC 5.1.1.3
   D-Glutamate <-> L-glutamate  (cytosol)
   Genes: 886718.3.1665.peg

2. L-Alanine Transaminase, EC 2.6.1.2
   2-Oxoglutarate + L-alanine <-> L-glutamate + Pyruvate  (cytosol)
   Genes: 886718.3.275.peg

3. Glutamine Synthetase, EC 6.3.1.2
   ATP + L-glutamate + Ammonium -> ADP + L-glutamine + H+ + phosphate  (cytosol)
   Genes: 886718.3.1804_18.peg

4. glutaminase, EC 1.4.1.13, 1.4.7.1, 3.5.1.2, 3.5.1.38, 4.3.3.6, 6.3.4.2, 6.3.5.2, 6.3.5.4, 6.3.5.5
   L-glutamine + H2O -> L-glutamate + Ammonium  (cytosol)
   Genes: 886718.3.2444.peg

5. L-Glutamate:NADP+ oxidoreductase (transaminating), EC 1.4.1.13
   2 L-glutamate + NADP+ <-> 2-Oxoglutarate + L-glutamine + H+ + NADPH  (cytosol)
   Genes: (SEEE1559_RS24460 or SEEE1559_RS30865 or SEEE1559_RS41845) and SEEE1559_RS30870

6. 4-aminobutyrate transaminase, EC 2.6.1.19
   4-Aminobutanoate + 2-Oxoglutarate -> L-glutamate + Succinic semialdehyde  (cytosol)
   Genes: SEEE1559_RS42245

7. glutamate synthase (NADH2), EC 1.4.1.13
   2-Oxoglutarate + L-glutamine + H+ + NADH -> 2 L-glutamate + NAD+  (cytosol)
   Genes: 886718.3.1398_2.peg or 886718.3.1399_1.peg or 886718.3.34_2.peg

8. 1-pyrroline-5-carboxylate dehydrogenase, EC 1.5.1.12
   1-Pyrroline-5-carboxylate + 2 H2O + NAD+ -> L-glutamate + H+ + NADH  (cytosol)
   Genes: SEEE1559_RS43570

9. 1-pyrroline-5-carboxylate dehydrogenase, EC 1.5.1.12
   L-Glutamate 5-semialdehyde + H2O + NAD+ -> L-glutamate + 2 H+ + NADH  (cytosol)
   Genes: SEEE1559_RS43570

Genes: SEEE1559_RS42245, 886718.3.275.peg, 886718.3.1804_18.peg, 886718.3.2444.peg, SEEE1559_RS24460, SEEE1559_RS30865, SEEE1559_RS41845, SEEE1559_RS30870, 886718.3.1665.peg, 886718.3.1398_2.peg, 886718.3.1399_1.peg, 886718.3.34_2.peg, SEEE1559_RS43570